One subsystem of m9-EX_glc_e:7.44Context_Model (extrevaro/e-merlin), a genome-scale metabolic model of Pseudomonas putida KT2440: 9 reactions and 8 genes.
The model file names no subsystems; reactions are grouped by the subsystem or pathway that their identifiers have in BiGG, VMH, KEGG or MetaCyc, so a group may be only a fragment of its pathway.

1. 3-deoxy -D-manno-octulosonic -acid 8-phosphate synthase, EC 2.5.1.55
   D-Arabinose 5-phosphate + H2O + Phosphoenolpyruvate -> 3-Deoxy-D-manno-octulosonate 8-phosphate + Phosphate  (cytosol)
   Genes: PP_1611 or PP_1807

2. 3-deoxy-manno-octulosonate-8-phosphatase, EC 3.1.3.45
   3-Deoxy-D-manno-octulosonate 8-phosphate + H2O -> 3-Deoxy-D-manno-2-octulosonate + Phosphate  (cytosol)
   Genes: PP_0956

3. 3-deoxy-manno-octulosonate cytidylyltransferase, EC 2.7.7.38
   CTP C9H12N3O14P3 + 3-Deoxy-D-manno-2-octulosonate -> CMP-3-deoxy-D-manno-octulosonate + Diphosphate  (cytosol)
   Genes: PP_1902

4. Sedoheptulose 7-phosphate isomerase, EC 5.3.1.28
   Sedoheptulose 7-phosphate -> D-Glycero-D-manno-heptose 7-phosphate  (cytosol)
   Genes: PP_1323

5. D-glycero-D-manno-heptose 7-phosphate kinase
   ATP C10H12N5O13P3 + D-Glycero-D-manno-heptose 7-phosphate -> ADP C10H12N5O10P2 + H+ + D-Glycero-D-manno-heptose 1,7-bisphosphate  (cytosol)
   Genes: PP_4934

6. D-glycero-D-manno-heptose 1,7-bisphosphate phosphatase
   D-Glycero-D-manno-heptose 1,7-bisphosphate + H2O -> D-Glycero-D-manno-heptose 1-phosphate + Phosphate  (cytosol)
   Genes: PP_0059

7. D-glycero-D-manno-hepose 1-phosphate adenyltransferase, EC 2.7.7.70
   ATP C10H12N5O13P3 + H+ + D-Glycero-D-manno-heptose 1-phosphate -> ADP-D-glycero-D-manno-heptose + Diphosphate  (cytosol)
   Genes: PP_4934

8. ADP-D-glycero-D-manno-heptose epimerase, EC 5.1.3.20
   ADP-D-glycero-D-manno-heptose -> ADP-L-glycero-D-manno-heptose  (cytosol)
   Genes: PP_0501

9. Undecaprenyl phosphate transport (cytoplasm to periplasm)
   Undecaprenyl phosphate [periplasm] -> Undecaprenyl phosphate [cytosol]

Subsystem: Lipopolysaccharide Biosynthesis / Recycling